Alternate Carbon Metabolism in an organism or community that the file does not name
Subsystem of GCF_002221705.2 (pascalaldo/bigg_models_data), a genome-scale metabolic model of an organism or community that the file does not name. It holds 85 reactions and 118 genes.
The model file names no subsystems; reactions are grouped by the subsystem or pathway that their identifiers have in BiGG, VMH, KEGG or MetaCyc, so a group may be only a fragment of its pathway.

1. 1,3-propanediol dehydrogenase
   3-Hydroxypropanal + H+ + Nicotinamide adenine dinucleotide phosphate - reduced ⇌ 1,3-Propanediol + Nicotinamide adenine dinucleotide phosphate  (cytosol)
   Genes: CLOINNGCF_002221705_02125

2. Arbutin 6-phosphate glucohydrolase, EC 3.2.1.86
   Arbutin 6-phosphate + H2O → D-Glucose 6-phosphate + Hydroquinone  (cytosol)
   Genes: CLOINNGCF_002221705_06710 or CLOINNGCF_002221705_08410 or CLOINNGCF_002221705_13710 or CLOINNGCF_002221705_16275 or CLOINNGCF_002221705_19155 or (CLOINNGCF_002221705_08410 and CLOINNGCF_002221705_16275)

3. Phosphoglucomutase, EC 5.4.2.2, 5.4.2.5, 5.4.2.8
   D-Glucose 1-phosphate ⇌ D-Glucose 6-phosphate  (cytosol)
   Genes: CLOINNGCF_002221705_13635 or CLOINNGCF_002221705_16235 or CLOINNGCF_002221705_17125 or CLOINNGCF_002221705_21455

4. Acetyl-CoA:acetoacetyl-CoA transferase, EC 2.8.3.8, 2.8.3.9
   Acetoacetate + Acetyl-CoA → Acetoacetyl-CoA + Acetate  (cytosol)
   Genes: CLOINNGCF_002221705_17255

5. N-acetylmuramate 6-phosphate hydrolase, EC 4.2.1.126
   N-acetylmuramate 6-phosphate + H2O → N-Acetyl-D-glucosamine 6-phosphate + D-Lactate  (cytosol)
   Genes: CLOINNGCF_002221705_15060

6. N-acetylglucosamine-6-phosphate deacetylase, EC 3.5.1.25
   N-Acetyl-D-glucosamine 6-phosphate + H2O → Acetate + D-Glucosamine 6-phosphate  (cytosol)
   Genes: CLOINNGCF_002221705_09650 or CLOINNGCF_002221705_14365 or CLOINNGCF_002221705_14760 or CLOINNGCF_002221705_17080

7. Glucosamine-6-phosphate deaminase, EC 3.5.99.6
   D-Glucosamine 6-phosphate + H2O → D-Fructose 6-phosphate + Ammonium  (cytosol)
   Genes: CLOINNGCF_002221705_09625 or CLOINNGCF_002221705_14775 or CLOINNGCF_002221705_18735

8. D-fructose 6-phosphate phosphatase
   D-Fructose 6-phosphate + H2O → D-Fructose + Phosphate  (cytosol)
   Genes: CLOINNGCF_002221705_07320 or CLOINNGCF_002221705_09610 or CLOINNGCF_002221705_10955 or CLOINNGCF_002221705_11560 or CLOINNGCF_002221705_13635 or CLOINNGCF_002221705_13745

9. Hexokinase (D-fructose:ATP), EC 2.7.1.1, 2.7.1.4
   ATP + D-Fructose → ADP + D-Fructose 6-phosphate + H+  (cytosol)
   Genes: CLOINNGCF_002221705_21195

10. Mannitol-1-phosphate 5-dehydrogenase, EC 1.1.1.17
   D-Mannitol 1-phosphate + Nicotinamide adenine dinucleotide ⇌ D-Fructose 6-phosphate + H+ + Nicotinamide adenine dinucleotide - reduced  (cytosol)
   Genes: CLOINNGCF_002221705_01935 or CLOINNGCF_002221705_12670 or CLOINNGCF_002221705_12675 or CLOINNGCF_002221705_12795

11. Mannose-6-phosphate isomerase, EC 5.3.1.8
   D-Mannose 6-phosphate ⇌ D-Fructose 6-phosphate  (cytosol)
   Genes: CLOINNGCF_002221705_01830 or CLOINNGCF_002221705_20050 or CLOINNGCF_002221705_20235

12. Sorbitol-6-phosphate dehydrogenase, EC 1.1.1.140
   Nicotinamide adenine dinucleotide + D-Sorbitol 6-phosphate ⇌ D-Fructose 6-phosphate + H+ + Nicotinamide adenine dinucleotide - reduced  (cytosol)
   Genes: CLOINNGCF_002221705_16435

13. N-acetylmannosamine 6-phosphate epimerase, EC 5.1.3.9
   N-Acetyl-D-mannosamine 6-phosphate ⇌ N-Acetyl-D-glucosamine 6-phosphate  (cytosol)
   Genes: CLOINNGCF_002221705_10715 or CLOINNGCF_002221705_11425 or CLOINNGCF_002221705_14755

14. N-Acetylneuraminate lyase, EC 4.1.3.3
   N-Acetylneuraminate → N-Acetyl-D-mannosamine + Pyruvate  (cytosol)

15. Adenosine hydrolase, EC 3.2.2.1, 3.2.2.7, 3.2.2.8
   Adenosine + H2O → Adenine + D-Ribose  (cytosol)
   Genes: CLOINNGCF_002221705_18685

16. Ribokinase, EC 2.7.1.15
   ATP + D-Ribose → ADP + H+ + Alpha-D-Ribose 5-phosphate  (cytosol)
   Genes: CLOINNGCF_002221705_13420 or CLOINNGCF_002221705_18690

17. Phosphopentomutase, EC 5.4.2.2, 5.4.2.7
   Alpha-D-Ribose 1-phosphate ⇌ Alpha-D-Ribose 5-phosphate  (cytosol)
   Genes: CLOINNGCF_002221705_00710

18. Ribose 5-phosphate phosphatase
   H2O + Alpha-D-Ribose 5-phosphate → Phosphate + D-Ribose  (cytosol)
   Genes: CLOINNGCF_002221705_07320 or CLOINNGCF_002221705_09610 or CLOINNGCF_002221705_11560 or CLOINNGCF_002221705_13635 or CLOINNGCF_002221705_13745

19. Alcohol dehydrogenase (butanol), EC 1.1.1.-
   Butanol + Nicotinamide adenine dinucleotide ⇌ Butanal + H+ + Nicotinamide adenine dinucleotide - reduced  (cytosol)

20. Allantoate amidohydrolase, EC 3.5.3.9
   Allantoate + 2 H2O + 2 H+ → CO2 + 2 Ammonium + (-)-Ureidoglycolate  (cytosol)
   Genes: CLOINNGCF_002221705_18970

21. L-ascorbate 6-phosphate lactonase, EC 3.1.1.-
   L-ascorbate-6-phosphate + H2O → 3-keto-L-gulonate-6-phosphate + H+  (cytosol)
   Genes: CLOINNGCF_002221705_13105

22. 3-keto-L-gulonate 6-phosphate decarboxylase, EC 4.1.1.85
   3-keto-L-gulonate-6-phosphate + H+ → CO2 + L-Xylulose 5-phosphate  (cytosol)

23. L-xylulose 5-phosphate 3-epimerase, EC 5.-.-.-, 5.1.3.22
   L-Xylulose 5-phosphate → L-Ribulose 5-phosphate  (cytosol)
   Genes: CLOINNGCF_002221705_13075

24. L-ribulose-phosphate 4-epimerase, EC 5.1.3.4
   L-Ribulose 5-phosphate ⇌ D-Xylulose 5-phosphate  (cytosol)
   Genes: CLOINNGCF_002221705_11110 or CLOINNGCF_002221705_13080 or CLOINNGCF_002221705_16310

25. 6-phospho-beta-glucosidase
   6-Phospho-beta-D-glucosyl-(1,4)-D-glucose + H2O → D-Glucose 6-phosphate + D-Glucose  (cytosol)
   Genes: CLOINNGCF_002221705_06710 or CLOINNGCF_002221705_08410 or CLOINNGCF_002221705_16275 or CLOINNGCF_002221705_19155

26. 3,5-cyclic-nucleotide phosphodiesterase
   Cyclic diguanosine monophosphate + H2O → 5-Phosphoguanylyl(3->5)guanosine + H+  (cytosol)
   Genes: CLOINNGCF_002221705_00510 or CLOINNGCF_002221705_00515 or CLOINNGCF_002221705_07850 or CLOINNGCF_002221705_08085 or CLOINNGCF_002221705_08630 or CLOINNGCF_002221705_09725 or CLOINNGCF_002221705_11065 or CLOINNGCF_002221705_11550 or CLOINNGCF_002221705_11800 or CLOINNGCF_002221705_19470

27. Cytidine hydrolase, EC 3.2.2.3, 3.2.2.8
   Cytidine + H2O → Cytosine + D-Ribose  (cytosol)
   Genes: CLOINNGCF_002221705_18685

28. Diacetylchitobiose-6-phosphate hydrolase
   Diacetylchitobiose-6-phosphate + H2O → N-Acetyl-D-glucosamine 6-phosphate + N-Acetyl-D-glucosamine  (cytosol)
   Genes: CLOINNGCF_002221705_15085

29. Deoxyribokinase, EC 2.7.1.15
   ATP + Deoxyribose → 2-Deoxy-D-ribose 5-phosphate + ADP + H+  (cytosol)
   Genes: CLOINNGCF_002221705_18690

30. Deoxyribose-phosphate aldolase, EC 4.1.2.4
   2-Deoxy-D-ribose 5-phosphate → Acetaldehyde + Glyceraldehyde 3-phosphate  (cytosol)
   Genes: CLOINNGCF_002221705_19945 or CLOINNGCF_002221705_20090 or CLOINNGCF_002221705_20130

31. Aldehyde dehydrogenase (acetaldehyde, NAD), EC 1.2.1.3, 1.2.1.5
   Acetaldehyde + H2O + Nicotinamide adenine dinucleotide → Acetate + 2 H+ + Nicotinamide adenine dinucleotide - reduced  (cytosol)
   Genes: CLOINNGCF_002221705_08740

32. Aldehyde dehydrogenase (acetaldehyde, NADP), EC 1.2.1.-, 1.2.1.4, 1.2.1.5
   Acetaldehyde + H2O + Nicotinamide adenine dinucleotide phosphate → Acetate + 2 H+ + Nicotinamide adenine dinucleotide phosphate - reduced  (cytosol)
   Genes: CLOINNGCF_002221705_02125

33. Glyceraldehyde-3-phosphate phosphatase
   Glyceraldehyde 3-phosphate + H2O → D-Glyceraldehyde + Phosphate  (cytosol)
   Genes: CLOINNGCF_002221705_13635

34. Alcohol dehydrogenase (glycerol), EC 1.1.1.21, 1.1.1.72
   D-Glyceraldehyde + H+ + Nicotinamide adenine dinucleotide - reduced ⇌ Glycerol + Nicotinamide adenine dinucleotide  (cytosol)
   Genes: CLOINNGCF_002221705_14000 or CLOINNGCF_002221705_16070

35. Glycerol dehydrogenase, EC 1.1.1.6
   Glycerol + Nicotinamide adenine dinucleotide → Dihydroxyacetone + H+ + Nicotinamide adenine dinucleotide - reduced  (cytosol)
   Genes: CLOINNGCF_002221705_19755

36. Dihydroxyacetone phosphotransferase, EC 2.7.1.121
   Dihydroxyacetone + Phosphoenolpyruvate → Dihydroxyacetone phosphate + Pyruvate  (cytosol)
   Genes: CLOINNGCF_002221705_14465 or (CLOINNGCF_002221705_14015 and CLOINNGCF_002221705_14460) or (CLOINNGCF_002221705_14015 and CLOINNGCF_002221705_20655) or (CLOINNGCF_002221705_10580 and CLOINNGCF_002221705_14010 and CLOINNGCF_002221705_18490)

37. Alkaline phosphatase, EC 3.1.3.1, 3.1.3.2
   Dihydroxyacetone phosphate + H2O → Dihydroxyacetone + Phosphate  (cytosol)
   Genes: CLOINNGCF_002221705_13635

38. L-fuculose 1-phosphate aldolase, EC 4.1.2.17
   L-Fuculose 1-phosphate ⇌ Dihydroxyacetone phosphate + L-Lactaldehyde  (cytosol)
   Genes: CLOINNGCF_002221705_14025 or CLOINNGCF_002221705_18410 or CLOINNGCF_002221705_21595

39. Glycerol-3-phosphate dehydrogenase (NADP), EC 1.1.1.94
   Glycerol 3-phosphate + Nicotinamide adenine dinucleotide phosphate ⇌ Dihydroxyacetone phosphate + H+ + Nicotinamide adenine dinucleotide phosphate - reduced  (cytosol)
   Genes: CLOINNGCF_002221705_04910 or CLOINNGCF_002221705_18505

40. Tagatose-bisphosphate aldolase, EC 4.1.2.40
   D-Tagatose 1,6-biphosphate ⇌ Dihydroxyacetone phosphate + Glyceraldehyde 3-phosphate  (cytosol)
   Genes: CLOINNGCF_002221705_16410 or CLOINNGCF_002221705_21585 or (CLOINNGCF_002221705_01675 and CLOINNGCF_002221705_16410)

41. Lactaldehyde dehydrogenase, EC 1.2.1.22
   H2O + L-Lactaldehyde + Nicotinamide adenine dinucleotide → 2 H+ + L-Lactate + Nicotinamide adenine dinucleotide - reduced  (cytosol)
   Genes: CLOINNGCF_002221705_08740

42. Lacaldehyde reductase (S-propane-1,2-diol forming), EC 1.1.1.77
   H+ + L-Lactaldehyde + Nicotinamide adenine dinucleotide - reduced ⇌ (S)-Propane-1,2-diol + Nicotinamide adenine dinucleotide  (cytosol)
   Genes: CLOINNGCF_002221705_16070

43. Propanediol dehydratase, EC 4.2.1.28
   (S)-Propane-1,2-diol → H2O + Propanal  (cytosol)

44. Aldehyde dehydrogenase (propanal, NADP)
   H2O + Nicotinamide adenine dinucleotide phosphate + Propanal → 2 H+ + Nicotinamide adenine dinucleotide phosphate - reduced + Propionate (n-C3:0)  (cytosol)
   Genes: CLOINNGCF_002221705_02125

45. Propionate kinase, EC 2.7.2.15
   ADP + Propanoyl phosphate ⇌ ATP + Propionate (n-C3:0)  (cytosol)
   Genes: CLOINNGCF_002221705_03000

46. Glycerol kinase, EC 2.7.1.30
   ATP + Glycerol → ADP + Glycerol 3-phosphate + H+  (cytosol)
   Genes: CLOINNGCF_002221705_06480

47. Glycerol-3-phosphatase, EC 3.1.3.2, 3.1.3.21
   Glycerol 3-phosphate + H2O → Glycerol + Phosphate  (cytosol)
   Genes: CLOINNGCF_002221705_07320 or CLOINNGCF_002221705_13745

48. Phosphopentomutase 2 (deoxyribose), EC 5.4.2.7
   2-Deoxy-D-ribose 1-phosphate ⇌ 2-Deoxy-D-ribose 5-phosphate  (cytosol)
   Genes: CLOINNGCF_002221705_00710

49. D-fructose 1-phosphate phosphatase
   D-Fructose 1-phosphate + H2O → D-Fructose + Phosphate  (cytosol)
   Genes: CLOINNGCF_002221705_07320 or CLOINNGCF_002221705_09610 or CLOINNGCF_002221705_11560 or CLOINNGCF_002221705_13635

50. Beta-fructofuranosidase, EC 3.2.1.26
   H2O + Sucrose 6-phosphate → D-Fructose + D-Glucose 6-phosphate  (cytosol)
   Genes: CLOINNGCF_002221705_21200

51. Fructose-1-phosphate kinase, EC 2.7.1.56
   ATP + D-Fructose 1-phosphate → ADP + D-Fructose 1,6-bisphosphate + H+  (cytosol)
   Genes: CLOINNGCF_002221705_20245 or CLOINNGCF_002221705_21125

52. Aldose-1-epimerase, EC 5.1.3.3
   Beta D-Galactose → D-Galactose  (periplasm)
   Genes: CLOINNGCF_002221705_20335

53. A-galactosidase (melibiose), EC 3.2.1.22
   H2O + Melibiose → D-Galactose + D-Glucose  (cytosol)
   Genes: CLOINNGCF_002221705_21775

54. Galactokinase, EC 2.7.1.6
   ATP + D-Galactose ⇌ ADP + Alpha-D-Galactose 1-phosphate + H+  (cytosol)
   Genes: CLOINNGCF_002221705_20330

55. Galactitol-1-phosphate dehydrogenase, EC 1.1.1.251
   Galactitol 1-phosphate + Nicotinamide adenine dinucleotide ⇌ H+ + Nicotinamide adenine dinucleotide - reduced + D-Tagatose 6-phosphate  (cytosol)
   Genes: CLOINNGCF_002221705_15640 or CLOINNGCF_002221705_16340 or CLOINNGCF_002221705_17015

56. Phosphofructokinase, EC 2.7.1.11, 2.7.1.144, 2.7.1.56
   ATP + D-Tagatose 6-phosphate → ADP + H+ + D-Tagatose 1,6-biphosphate  (cytosol)
   Genes: CLOINNGCF_002221705_07450 or CLOINNGCF_002221705_21125

57. Phosphogluconate phosphatase
   6-Phospho-D-gluconate + H2O → D-Gluconate + Phosphate  (cytosol)
   Genes: CLOINNGCF_002221705_13635

58. 5-keto-D-gluconate 5-reductase
   D-Gluconate + Nicotinamide adenine dinucleotide ⇌ 5-Dehydro-D-gluconate + H+ + Nicotinamide adenine dinucleotide - reduced  (cytosol)
   Genes: CLOINNGCF_002221705_10930

59. Hydroxypyruvate reductase (NADH), EC 1.1.1.26, 1.1.1.29, 1.1.1.81
   H+ + Hydroxypyruvate + Nicotinamide adenine dinucleotide - reduced → (R)-Glycerate + Nicotinamide adenine dinucleotide  (cytosol)
   Genes: CLOINNGCF_002221705_12720 or CLOINNGCF_002221705_12730

60. Hydroxypyruvate reductase (NADPH), EC 1.1.1.79, 1.1.1.81
   H+ + Hydroxypyruvate + Nicotinamide adenine dinucleotide phosphate - reduced → (R)-Glycerate + Nicotinamide adenine dinucleotide phosphate  (cytosol)
   Genes: CLOINNGCF_002221705_12720

61. Ketoinositol reductase
   2-Inosose + H+ + Nicotinamide adenine dinucleotide phosphate - reduced → Myo-Inositol + Nicotinamide adenine dinucleotide phosphate  (cytosol)
   Genes: CLOINNGCF_002221705_10890 or CLOINNGCF_002221705_17820

62. 2-O-alpha-mannosyl-6-phosphate-D-glycerate hydrolase, EC 3.2.1.170
   H2O + 2(alpha-D-Mannosyl-6-phosphate)-D-glycerate → (R)-Glycerate + D-Mannose 6-phosphate  (cytosol)
   Genes: CLOINNGCF_002221705_17390

63. Mannose 6-phosphate phosphatase
   H2O + D-Mannose 6-phosphate → D-Mannose + Phosphate  (cytosol)
   Genes: CLOINNGCF_002221705_07320 or CLOINNGCF_002221705_09610 or CLOINNGCF_002221705_10955 or CLOINNGCF_002221705_13635 or CLOINNGCF_002221705_13745

64. Hexokinase (D-mannose:ATP), EC 2.7.1.1, 2.7.1.7
   ATP + D-Mannose → ADP + H+ + D-Mannose 6-phosphate  (cytosol)
   Genes: CLOINNGCF_002221705_10870

65. Phosphomannomutase, EC 5.4.2.8
   D-Mannose 1-phosphate ⇌ D-Mannose 6-phosphate  (cytosol)
   Genes: CLOINNGCF_002221705_18495

66. 2-Oxobutanoate formate lyase, EC 2.3.1.54
   2-Oxobutanoate + Coenzyme A → Formate + Propanoyl-CoA  (cytosol)
   Genes: CLOINNGCF_002221705_00645 or CLOINNGCF_002221705_02485 or (CLOINNGCF_002221705_00640 and CLOINNGCF_002221705_11295) or (CLOINNGCF_002221705_00640 and CLOINNGCF_002221705_11420) or (CLOINNGCF_002221705_01705 and CLOINNGCF_002221705_01710)

67. Phosphate acetyltransferase, EC 2.3.1.222, 2.3.1.8
   Phosphate + Propanoyl-CoA → Coenzyme A + Propanoyl phosphate  (cytosol)
   Genes: CLOINNGCF_002221705_13405

68. Phosphoglycolate phosphatase, EC 3.1.3.18
   2-Phosphoglycolate + H2O → Glycolate + Phosphate  (cytosol)
   Genes: CLOINNGCF_002221705_10450 or CLOINNGCF_002221705_10880 or CLOINNGCF_002221705_18645 or CLOINNGCF_002221705_20585

69. Glycolate oxidase
   Glycolate + Menaquinone 8 → Glyoxylate + Menaquinol 8  (cytosol)

70. Sucrose hydrolyzing enzyme, EC 2.4.1.10, 2.4.1.4, 2.4.1.9, 3.2.1.10, 3.2.1.20, 3.2.1.26, 3.2.1.48
   H2O + Sucrose → D-Fructose + D-Glucose  (cytosol)
   Genes: CLOINNGCF_002221705_21200

71. Trehalose-6-phosphate hydrolase, EC 3.2.1.122, 3.2.1.93
   H2O + Alpha,alpha'-Trehalose 6-phosphate → D-Glucose 6-phosphate + D-Glucose  (cytosol)
   Genes: CLOINNGCF_002221705_15175

72. Alpha,alpha-trehalase (periplasm), EC 3.2.1.28
   H2O + Trehalose → 2 D-Glucose  (periplasm)

73. UDPglucose 4-epimerase, EC 5.1.3.2
   UDPglucose ⇌ UDPgalactose  (cytosol)
   Genes: CLOINNGCF_002221705_18075 or CLOINNGCF_002221705_18175 or CLOINNGCF_002221705_18330

74. Uridine hydrolase, EC 3.2.2.3
   H2O + Uridine → D-Ribose + Uracil  (cytosol)
   Genes: CLOINNGCF_002221705_18685

75. Xylose isomerase, EC 5.3.1.5
   D-Xylose ⇌ D-Xylulose  (cytosol)

76. Xylulokinase, EC 2.7.1.17
   ATP + D-Xylulose → ADP + H+ + D-Xylulose 5-phosphate  (cytosol)
   Genes: CLOINNGCF_002221705_15630

77. Amylomaltase (maltotriose), EC 2.4.1.25
   Maltose + Maltotriose → D-Glucose + Maltotetraose  (cytosol)
   Genes: CLOINNGCF_002221705_09205

78. Amylomaltase (maltotetraose), EC 2.4.1.25
   Maltose + Maltotetraose → D-Glucose + Maltopentaose  (cytosol)
   Genes: CLOINNGCF_002221705_09205

79. Amylomaltase (maltopentaose), EC 2.4.1.25
   Maltose + Maltopentaose → D-Glucose + Maltohexaose  (cytosol)
   Genes: CLOINNGCF_002221705_09205

80. Amylomaltase (maltohexaose), EC 2.4.1.25
   Maltose + Maltohexaose → D-Glucose + Maltoheptaose  (cytosol)
   Genes: CLOINNGCF_002221705_09205

81. Maltodextrin phosphorylase (maltoheptaose), EC 2.4.1.1
   Maltoheptaose + Phosphate ⇌ D-Glucose 1-phosphate + Maltohexaose  (cytosol)
   Genes: CLOINNGCF_002221705_09210

82. Maltodextrin phosphorylase (maltopentaose), EC 2.4.1.1
   Maltopentaose + Phosphate ⇌ D-Glucose 1-phosphate + Maltotetraose  (cytosol)
   Genes: CLOINNGCF_002221705_09210

83. Maltodextrin phosphorylase (maltohexaose), EC 2.4.1.1
   Maltohexaose + Phosphate ⇌ D-Glucose 1-phosphate + Maltopentaose  (cytosol)
   Genes: CLOINNGCF_002221705_09210

84. Maltodextrin glucosidase (maltotetraose)
   H2O + Maltotetraose → D-Glucose + Maltotriose  (cytosol)

85. Maltodextrin glucosidase (maltotriose), EC 3.2.1.20
   H2O + Maltotriose → D-Glucose + Maltose  (cytosol)

Genes: CLOINNGCF_002221705_02125, CLOINNGCF_002221705_10930, CLOINNGCF_002221705_06710, CLOINNGCF_002221705_08410, CLOINNGCF_002221705_13710, CLOINNGCF_002221705_16275, CLOINNGCF_002221705_19155, CLOINNGCF_002221705_17255, CLOINNGCF_002221705_15060, CLOINNGCF_002221705_18685, CLOINNGCF_002221705_09650, CLOINNGCF_002221705_14365, CLOINNGCF_002221705_14760, CLOINNGCF_002221705_17080, CLOINNGCF_002221705_14000, CLOINNGCF_002221705_16070, CLOINNGCF_002221705_08740, CLOINNGCF_002221705_13635, CLOINNGCF_002221705_18970, CLOINNGCF_002221705_09205, CLOINNGCF_002221705_10715, CLOINNGCF_002221705_11425, CLOINNGCF_002221705_14755, CLOINNGCF_002221705_13105, CLOINNGCF_002221705_00510, CLOINNGCF_002221705_00515, CLOINNGCF_002221705_07850, CLOINNGCF_002221705_08085, CLOINNGCF_002221705_08630, CLOINNGCF_002221705_09725, CLOINNGCF_002221705_11065, CLOINNGCF_002221705_11550, CLOINNGCF_002221705_11800, CLOINNGCF_002221705_19470, CLOINNGCF_002221705_15085, CLOINNGCF_002221705_14465, CLOINNGCF_002221705_14015, CLOINNGCF_002221705_14460, CLOINNGCF_002221705_20655, CLOINNGCF_002221705_10580, CLOINNGCF_002221705_14010, CLOINNGCF_002221705_18490, CLOINNGCF_002221705_18690, CLOINNGCF_002221705_19945, CLOINNGCF_002221705_20090, CLOINNGCF_002221705_20130, CLOINNGCF_002221705_07320, CLOINNGCF_002221705_09610, CLOINNGCF_002221705_11560, CLOINNGCF_002221705_10955, CLOINNGCF_002221705_13745, CLOINNGCF_002221705_14025, CLOINNGCF_002221705_18410, CLOINNGCF_002221705_21595, CLOINNGCF_002221705_21200, CLOINNGCF_002221705_20245, CLOINNGCF_002221705_21125, CLOINNGCF_002221705_04910, CLOINNGCF_002221705_18505, CLOINNGCF_002221705_09625, CLOINNGCF_002221705_14775, CLOINNGCF_002221705_18735, CLOINNGCF_002221705_20330, CLOINNGCF_002221705_20335, CLOINNGCF_002221705_21775, CLOINNGCF_002221705_15640, CLOINNGCF_002221705_16340, CLOINNGCF_002221705_17015, CLOINNGCF_002221705_19755, CLOINNGCF_002221705_06480, CLOINNGCF_002221705_10870, CLOINNGCF_002221705_21195, CLOINNGCF_002221705_12720, CLOINNGCF_002221705_12730, CLOINNGCF_002221705_10890, CLOINNGCF_002221705_17820, CLOINNGCF_002221705_01935, CLOINNGCF_002221705_12670, CLOINNGCF_002221705_12675, CLOINNGCF_002221705_12795, CLOINNGCF_002221705_01830, CLOINNGCF_002221705_20050, CLOINNGCF_002221705_20235, CLOINNGCF_002221705_17390, CLOINNGCF_002221705_09210, CLOINNGCF_002221705_00645, CLOINNGCF_002221705_02485, CLOINNGCF_002221705_00640, CLOINNGCF_002221705_11295, CLOINNGCF_002221705_11420, CLOINNGCF_002221705_01705, CLOINNGCF_002221705_01710, CLOINNGCF_002221705_07450, CLOINNGCF_002221705_10450, CLOINNGCF_002221705_10880, CLOINNGCF_002221705_18645, CLOINNGCF_002221705_20585, CLOINNGCF_002221705_16235, CLOINNGCF_002221705_17125, CLOINNGCF_002221705_21455, CLOINNGCF_002221705_18495, CLOINNGCF_002221705_03000, CLOINNGCF_002221705_00710, CLOINNGCF_002221705_13405, CLOINNGCF_002221705_13420, CLOINNGCF_002221705_11110, CLOINNGCF_002221705_13080, CLOINNGCF_002221705_16310, CLOINNGCF_002221705_16435, CLOINNGCF_002221705_16410, CLOINNGCF_002221705_21585, CLOINNGCF_002221705_01675, CLOINNGCF_002221705_15175, CLOINNGCF_002221705_18075, CLOINNGCF_002221705_18175, CLOINNGCF_002221705_18330, CLOINNGCF_002221705_13075, CLOINNGCF_002221705_15630